Rhodopseudomonas_palustris_CGA009_SEED_model (yms-xjtu/gsmmv1): Glycine, serine and threonine metabolism
Organism: Rhodopseudomonas palustris CGA009
31 reactions and 27 genes.
The model file names no subsystems; reactions are grouped by the subsystem or pathway that their identifiers have in BiGG, VMH, KEGG or MetaCyc, so a group may be only a fragment of its pathway.

1. ATP:L-aspartate 4-phosphotransferase (rxn00337_c0), EC 2.7.2.4
   ATP + L-Aspartate ⇌ ADP + 4-Phospho-L-aspartate  (cytosol_0)
   Genes: TX73_RS03250

2. L-Aspartate-4-semialdehyde:NADP+ oxidoreductase (phosphorylating) (rxn01643_c0), EC 1.2.1.11
   NADP + Phosphate + L-Aspartate4-semialdehyde ⇌ NADPH + H+ + 4-Phospho-L-aspartate  (cytosol_0)
   Genes: TX73_RS01185 or TX73_RS01185

3. ATP:(R)-glycerate 3-phosphotransferase (rxn01102_c0), EC 2.7.1.31
   ATP + Glycerate → ADP + H+ + 3-Phosphoglycerate  (cytosol_0)
   Genes: TX73_RS14285

4. 3-Phospho-D-glycerate:NAD+ 2-oxidoreductase (rxn01101_c0), EC 1.1.1.95
   NAD + 3-Phosphoglycerate ⇌ NADH + H+ + 3-Phosphonooxypyruvate  (cytosol_0)
   Genes: TX73_RS21970

5. 3-Phosphoserine:2-oxoglutarate aminotransferase (rxn02914_c0), EC 2.6.1.52
   2-Oxoglutarate + phosphoserine ⇌ L-Glutamate + 3-Phosphonooxypyruvate  (cytosol_0)
   Genes: TX73_RS21975

6. Glycine:2-oxoglutarate aminotransferase (rxn00275_c0), EC 2.6.1.4, 2.6.1.44
   2-Oxoglutarate + Glycine ⇌ L-Glutamate + Glyoxalate  (cytosol_0)
   Genes: unknown gene

7. L-2,4-diaminobutyrate:2-oxoglutarate 4-aminotransferase (rxn04786_c0), EC 2.6.1.-, 2.6.1.76
   L-Glutamate + L-Aspartate4-semialdehyde ⇌ 2-Oxoglutarate + L-2,4-Diaminobutyrate  (cytosol_0)
   Genes: unknown gene

8. L-2,4-diaminobutanoate carboxy-lyase (rxn07465_c0), EC 4.1.1.86
   H+ + L-2,4-Diaminobutyrate → CO2 + 1,3-Propanediamine  (cytosol_0)
   Genes: unknown gene

9. L-Homoserine:NAD+ oxidoreductase (rxn01301_c0), EC 1.1.1.3
   NAD + L-Homoserine ⇌ NADH + H+ + L-Aspartate4-semialdehyde  (cytosol_0)
   Genes: TX73_RS12760 or TX73_RS12760

10. L-Homoserine:NADP+ oxidoreductase (rxn01302_c0), EC 1.1.1.3
   NADP + L-Homoserine ⇌ NADPH + H+ + L-Aspartate4-semialdehyde  (cytosol_0)
   Genes: TX73_RS12760 or TX73_RS12760

11. D-Glycerate:NADP+ 2-oxidoreductase (rxn01013_c0), EC 1.1.1.79, 1.1.1.81
   NADP + Glycerate ⇌ NADPH + H+ + Hydroxypyruvate  (cytosol_0)
   Genes: TX73_RS09170 or TX73_RS09170

12. D Glycerate NAD plus 2 oxidoreductase (rxn01011_c0), EC 1.1.1.26, 1.1.1.29, 1.1.1.81
   NAD + Glycerate ⇌ NADH + H+ + Hydroxypyruvate  (cytosol_0)
   Genes: TX73_RS09170 or TX73_RS09170

13. ATP:L-homoserine O-phosphotransferase (rxn01300_c0), EC 2.7.1.39
   ATP + L-Homoserine → ADP + H+ + O-Phospho-L-homoserine  (cytosol_0)
   Genes: TX73_RS21775

14. O-Phospho-L-homoserine phospho-lyase (adding water) (rxn01069_c0), EC 4.2.3.1, 4.2.99.2
   H2O + O-Phospho-L-homoserine ⇌ Phosphate + L-Threonine  (cytosol_0)
   Genes: TX73_RS04325

15. L threonine ammonia lyase 2 oxobutanoate forming (rxn00737_c0), EC 4.3.1.19
   L-Threonine → NH3 + 2-Oxobutyrate  (cytosol_0)
   Genes: unknown gene

16. L-Arginine:glycine amidinotransferase (rxn00404_c0), EC 2.1.4.1
   Glycine + L-Arginine ⇌ Ornithine + Glycocyamine  (cytosol_0)
   Genes: TX73_RS18565

17. rxn12191 (rxn12191_c0), EC 1.1.1.-, 1.1.1.1
   NADP + Choline ⇌ NADPH + H+ + Betaine aldehyde  (cytosol_0)
   Genes: TX73_RS16265 or TX73_RS03480 or TX73_RS18665 or TX73_RS01935 or TX73_RS05405 or TX73_RS06155 or TX73_RS23790

18. choline dehydrogenase (rxn10770_c0), EC 1.1.1.1
   NAD + Choline ⇌ NADH + H+ + Betaine aldehyde  (cytosol_0)
   Genes: (TX73_RS08605 or TX73_RS19040 or TX73_RS13360) or (TX73_RS05405 or TX73_RS06155 or TX73_RS23790 or TX73_RS16265 or TX73_RS01935 or TX73_RS18665 or TX73_RS03480)

19. p-cumic alcohol:NAD+ oxidoreductase (rxn01867_c0), EC 1.2.1.8
   H2O + NAD + Betaine aldehyde ⇌ NADH + 2 H+ + BET  (cytosol_0)
   Genes: unknown gene

20. p-Cumic alcohol:NADP+ oxidoreductase (rxn01868_c0), EC 1.2.1.8
   H2O + NADP + Betaine aldehyde ⇌ NADPH + 2 H+ + BET  (cytosol_0)
   Genes: unknown gene

21. Succinyl-CoA:glycine C-succinyl-transferase(decarboxylating) (rxn00599_c0), EC 2.3.1.37
   Glycine + H+ + Succinyl-CoA → CoA + CO2 + 5-Aminolevulinate  (cytosol_0)
   Genes: TX73_RS04400 or TX73_RS07920

22. Succinyl-CoA:glycine C-succinyl-transferase(decarboxylating) (rxn00274_c0), EC 2.3.1.29
   Acetyl-CoA + Glycine ⇌ CoA + L-2-Amino-acetoacetate  (cytosol_0)
   Genes: unknown gene

23. L-O-Phosphoserine phosphohydrolase (rxn00420_c0), EC 3.1.3.3
   H2O + phosphoserine ⇌ Phosphate + L-Serine  (cytosol_0)
   Genes: unknown gene

24. 5,10-Methylenetetrahydrofolate:glycine hydroxymethyltransferase (rxn00692_c0), EC 2.1.2.1
   H2O + Glycine + 5-10-Methylenetetrahydrofolate ⇌ L-Serine + Tetrahydrofolate  (cytosol_0)
   Genes: TX73_RS13915 or TX73_RS14270

25. L serine hydro lyase adding hydrogen sulfide L cysteine forming (rxn05909_c0), EC 4.2.1.22
   L-Serine + H+ + H2S ⇌ H2O + L-Cysteine  (cytosol_0)
   Genes: TX73_RS12015

26. L serine hydro lyase adding homocysteine L cystathionine forming (rxn15167_c0), EC 4.2.1.22
   L-Serine + Homocysteine ⇌ H2O + (2R)-2-azaniumyl-4-{[(2R)-2-azaniumyl-2-carboxylatoethyl]sulfanyl}butanoate  (cytosol_0)
   Genes: unknown gene

27. CDP diacylglycerol L serine 3 phosphatidyltransferase (rxn06044_c0), EC 2.7.8.8
   L-Serine + CDP-diacylglycerol → 2 H+ + ps_BS + CMP  (cytosol_0)
   Genes: unknown gene

28. S aminomethyldihydrolipoylprotein 6S tetrahydrofolate aminomethyltransferase ammonia forming (rxn06600_c0), EC 2.1.2.10
   Tetrahydrofolate + S-Aminomethyldihydrolipoylprotein → NH3 + 5-10-Methylenetetrahydrofolate + Dihydrolipolprotein  (cytosol_0)
   Genes: TX73_RS15570

29. dihydrolipoylprotein:NAD+ oxidoreductase (rxn06493_c0), EC 1.8.1.4
   NAD + Dihydrolipolprotein ⇌ NADH + H+ + Lipoylprotein  (cytosol_0)
   Genes: unknown gene

30. glycine:lipoylprotein oxidoreductase (decarboxylating and (rxn06377_c0), EC 1.4.4.2
   Glycine + H+ + Lipoylprotein ⇌ CO2 + S-Aminomethyldihydrolipoylprotein  (cytosol_0)
   Genes: TX73_RS19260

31. L cystathionine cysteine lyase deaminating 2 oxobutanoate forming (rxn00742_c0), EC 4.4.1.1
   H2O + Cystathionine → NH3 + L-Cysteine + 2-Oxobutyrate  (cytosol_0)
   Genes: unknown gene

Genes: TX73_RS03250, TX73_RS14285, TX73_RS13915, TX73_RS14270, TX73_RS12760, TX73_RS01185, TX73_RS09170, TX73_RS21775, TX73_RS18565, TX73_RS16265, TX73_RS03480, TX73_RS18665, TX73_RS01935, TX73_RS05405, TX73_RS06155, TX73_RS23790, TX73_RS04325, TX73_RS19260, TX73_RS12015, TX73_RS04400, TX73_RS07920, TX73_RS21970, TX73_RS15570, TX73_RS08605, TX73_RS19040, TX73_RS13360, TX73_RS21975